Pathway: Metabolic pathways - Arthrobacter sp. YC-RL1 (part 4 of 6)
KEGG pathway ary01100
Organism: Arthrobacter sp. YC-RL1 (Prokaryotes > Bacteria > Actinomycetota > Arthrobacter)
The steps and any description are KEGG's general ones. This genome's genes are matched to them by orthology.

Further reactions:
- 3-Oxotetradecanoyl-[acp] <=> (3R)-3-Hydroxytetradecanoyl-[acyl-carrier protein]. (3R)-3-Hydroxytetradecanoyl-[acyl-carrier protein] + NADP+ <=> 3-Oxotetradecanoyl-[acp] + NADPH + H+ (R04566, EC 1.1.1.100). Catalysed by 3-oxoacyl-[acyl-carrier protein] reductase: ATC04_09790, ATC04_09975, fabG.
- Tetradecanoyl-[acp] + Malonyl-[acyl-carrier protein] <=> 3-Oxohexadecanoyl-[acp]. Tetradecanoyl-[acp] + Malonyl-[acyl-carrier protein] <=> 3-Oxohexadecanoyl-[acp] + CO2 + Acyl-carrier protein (R04968, EC 2.3.1.179). Catalysed by 3-oxoacyl-[acyl-carrier-protein] synthase II: ATC04_10300.
- 3-Oxohexadecanoyl-[acp] <=> (3R)-3-Hydroxypalmitoyl-[acyl-carrier protein]. (3R)-3-Hydroxypalmitoyl-[acyl-carrier protein] + NADP+ <=> 3-Oxohexadecanoyl-[acp] + NADPH + H+ (R04543, EC 1.1.1.100). Catalysed by 3-oxoacyl-[acyl-carrier protein] reductase: ATC04_09790, ATC04_09975, fabG.
- 3-Oxopropanoate <=> 3-Hydroxypropanoate. 3-Hydroxypropanoate + NADP+ <=> 3-Oxopropanoate + NADPH + H+ (R09289, EC 1.1.1.-). Catalysed by 3-hydroxypropanoate dehydrogenase: ATC04_16285.
- Propenoyl-CoA <=> Propanoyl-CoA. Propanoyl-CoA + NADP+ <=> Propenoyl-CoA + NADPH + H+ (R00919, EC 1.3.1.-). Catalysed by acrylyl-CoA reductase (NADPH): ATC04_09865.
- Propanoyl-CoA <=> (S)-Methylmalonyl-CoA. ATP + Propanoyl-CoA + HCO3- <=> ADP + Orthophosphate + (S)-Methylmalonyl-CoA (R01859, EC 6.4.1.3). Catalysed by acetyl-CoA/propionyl-CoA/long-chain acyl-CoA carboxylase, biotin carboxylase, biotin carboxyl carrier protein: ATC04_13930, ATC04_14890; propionyl-CoA/long-chain acyl-CoA carboxylase carboxyl transferase subunit: ATC04_13850.
- Catechol <=> 2-Hydroxymuconate semialdehyde. Catechol + Oxygen <=> 2-Hydroxymuconate semialdehyde (R00816, EC 1.13.11.2). Catalysed by catechol 2,3-dioxygenase: ATC04_10445.
- 2-Hydroxy-2,4-pentadienoate <=> 4-Hydroxy-2-oxopentanoate. 2-Hydroxy-2,4-pentadienoate + H2O <=> 4-Hydroxy-2-oxopentanoate (R02601, EC 4.2.1.80). Catalysed by 2-keto-4-pentenoate hydratase: ATC04_01555, ATC04_03580.
- 4-Hydroxy-2-oxopentanoate <=> Pyruvate + Acetaldehyde. Acetaldehyde + Pyruvate <=> 4-Hydroxy-2-oxopentanoate (R00750, EC 4.1.3.39). Catalysed by 4-hydroxy 2-oxovalerate aldolase: ATC04_01545.
- Acetaldehyde <=> Acetyl-CoA. Acetaldehyde + CoA + NAD+ <=> Acetyl-CoA + NADH + H+ (R00228, EC 1.2.1.10). Catalysed by acetaldehyde dehydrogenase: ATC04_01550.
- 4-Methylcatechol <=> 2-Hydroxy-5-methyl-cis,cis-muconic semialdehyde. 4-Methylcatechol + Oxygen <=> 2-Hydroxy-5-methyl-cis,cis-muconic semialdehyde (R05295, EC 1.13.11.2). Catalysed by catechol 2,3-dioxygenase: ATC04_10445.
- OPC8-CoA <=> trans-2-Enoyl-OPC8-CoA. OPC8-CoA + FAD <=> trans-2-Enoyl-OPC8-CoA + FADH2 (R07888, EC 1.3.3.6). Catalysed by acyl-CoA oxidase: ATC04_09805.
- 3-Oxo-OPC8-CoA <=> OPC6-CoA. OPC6-CoA + Acetyl-CoA <=> CoA + 3-Oxo-OPC8-CoA (R07891, EC 2.3.1.16). Catalysed by acetyl-CoA acyltransferase: ATC04_01460, ATC04_07725.
- OPC6-CoA <=> trans-2-Enoyl-OPC6-CoA. OPC6-CoA + FAD <=> trans-2-Enoyl-OPC6-CoA + FADH2 (R07892, EC 1.3.3.6). Catalysed by acyl-CoA oxidase: ATC04_09805.
- 3-Oxo-OPC6-CoA <=> OPC4-CoA. OPC4-CoA + Acetyl-CoA <=> CoA + 3-Oxo-OPC6-CoA (R07895, EC 2.3.1.16). Catalysed by acetyl-CoA acyltransferase: ATC04_01460, ATC04_07725.
- OPC4-CoA <=> trans-2-Enoyl-OPC4-CoA. OPC4-CoA + FAD <=> trans-2-Enoyl-OPC4-CoA + FADH2 (R07896, EC 1.3.3.6). Catalysed by acyl-CoA oxidase: ATC04_09805.
- 3-Oxo-OPC4-CoA <=> (+)-7-Isojasmonic acid CoA. (+)-7-Isojasmonic acid CoA + Acetyl-CoA <=> CoA + 3-Oxo-OPC4-CoA (R07899, EC 2.3.1.16). Catalysed by acetyl-CoA acyltransferase: ATC04_01460, ATC04_07725.
- 2-Oxoglutarate <=> L-Glutamate. L-Glutamate + NADP+ + H2O <=> 2-Oxoglutarate + Ammonia + NADPH + H+ (R00248, EC 1.4.1.13, 1.4.1.4). Catalysed by glutamate dehydrogenase (NADP+): ATC04_05255; glutamate synthase (NADPH) large chain: ATC04_07940; glutamate synthase (NADPH) small chain: gltD (ATC04_07945).
- D-Erythrose 4-phosphate + Glycerone phosphate <=> Sedoheptulose 1,7-bisphosphate. Sedoheptulose 1,7-bisphosphate <=> Glycerone phosphate + D-Erythrose 4-phosphate (R01829, EC 4.1.2.13). Catalysed by fructose-bisphosphate aldolase, class II: ATC04_13595, ATC04_17000.
- 5'-Methylthioadenosine <=> 5-Methylthio-D-ribose. 5'-Methylthioadenosine + H2O <=> Adenine + 5-Methylthio-D-ribose (R01401, EC 3.2.2.9). Catalysed by adenosylhomocysteine nucleosidase: ATC04_12850.
- 5'-Methylthioadenosine <=> S-Methyl-5-thio-D-ribose 1-phosphate. 5'-Methylthioadenosine + Orthophosphate <=> Adenine + S-Methyl-5-thio-D-ribose 1-phosphate (R01402, EC 2.4.2.28). Catalysed by purine-nucleoside/S-methyl-5'-thioadenosine phosphorylase / adenosine deaminase: ATC04_07365.
- Uroporphyrinogen III <=> Precorrin 2. 2 S-Adenosyl-L-methionine + Uroporphyrinogen III <=> 2 S-Adenosyl-L-homocysteine + Precorrin 2 (R03194, EC 2.1.1.107). Catalysed by uroporphyrin-III C-methyltransferase: ATC04_03180, ATC04_08540.
- 2,3-Dimethyl-5-phytylquinol <=> gamma-Tocopherol (R07502, EC 5.5.1.24). Catalysed by tocopherol cyclase: ATC04_06615.
- 2-Methyl-6-phytylquinol <=> delta-Tocopherol (R07503, EC 5.5.1.24). Catalysed by tocopherol cyclase: ATC04_06615.
- 6-Geranylgeranyl-2,3-dimethylbenzene-1,4-diol <=> gamma-Tocotrienol. gamma-Tocotrienol <=> 6-Geranylgeranyl-2,3-dimethylbenzene-1,4-diol (R10624, EC 5.5.1.24). Catalysed by tocopherol cyclase: ATC04_06615.
- 6-Geranylgeranyl-2-methylbenzene-1,4-diol <=> delta-Tocotrienol. delta-Tocotrienol <=> 6-Geranylgeranyl-2-methylbenzene-1,4-diol (R10623, EC 5.5.1.24). Catalysed by tocopherol cyclase: ATC04_06615.
- Dolichyl phosphate D-mannose + [Protein]-L-serine <=> (Man)1 (Ser/Thr)1. Dolichyl phosphate D-mannose + [Protein]-L-serine <=> Dolichyl phosphate + G13027 (R07620, EC 2.4.1.109). Catalysed by dolichyl-phosphate-mannose-protein mannosyltransferase: ATC04_14160.
- 5-Aminopentanoate <=> 5-Oxopentanoate. 5-Aminopentanoate + 2-Oxoglutarate <=> 5-Oxopentanoate + L-Glutamate (R02274, EC 2.6.1.48). Catalysed by 4-aminobutyrate aminotransferase / (S)-3-amino-2-methylpropionate transaminase / 5-aminovalerate transaminase: ATC04_05565, ATC04_15165.
- 5-Oxopentanoate <=> Glutarate. 5-Oxopentanoate + NAD+ + H2O <=> Glutarate + NADH + H+ (R02401, EC 1.2.1.20). Catalysed by succinate-semialdehyde dehydrogenase / glutarate-semialdehyde dehydrogenase: ATC04_02320, ATC04_02370, ATC04_04325, ATC04_14150.
- (S)-2-Hydroxyglutarate <=> 2-Oxoglutarate. (S)-2-Hydroxyglutarate + Quinone <=> 2-Oxoglutarate + Hydroquinone (R12217, EC 1.1.5.13). Catalysed by (S)-2-hydroxyglutarate dehydrogenase: ATC04_00810.
- Glutaryl-CoA <=> Crotonoyl-CoA. Glutaryl-CoA + Electron-transferring flavoprotein <=> Crotonoyl-CoA + Reduced electron-transferring flavoprotein + CO2 (R02488, EC 1.3.8.6). Catalysed by glutaryl-CoA dehydrogenase: ATC04_04345, ATC04_15115, ATC04_17070.
- L-2-Aminoadipate <=> 2-Oxoadipate. L-2-Aminoadipate + 2-Oxoglutarate <=> 2-Oxoadipate + L-Glutamate (R01939, EC 2.6.1.39). Catalysed by 2-aminoadipate transaminase: ATC04_03555.
- D-Glycerate <=> 2-Phospho-D-glycerate. D-Glycerate + ATP <=> 2-Phospho-D-glycerate + ADP (R08572, EC 2.7.1.165). Catalysed by glycerate 2-kinase: ATC04_01815.
- Malonyl-[acp] methyl ester <=> 3-Ketoglutaryl-[acp] methyl ester. Malonyl-[acp] methyl ester + Malonyl-[acyl-carrier protein] <=> 3-Ketoglutaryl-[acp] methyl ester + CO2 + Acyl-carrier protein (R10115, EC 2.3.1.179). Catalysed by 3-oxoacyl-[acyl-carrier-protein] synthase II: ATC04_10300.
- 3-Ketoglutaryl-[acp] methyl ester <=> 3-Hydroxyglutaryl-[acp] methyl ester. 3-Ketoglutaryl-[acp] methyl ester + NADPH + H+ <=> 3-Hydroxyglutaryl-[acp] methyl ester + NADP+ (R10116, EC 1.1.1.100). Catalysed by 3-oxoacyl-[acyl-carrier protein] reductase: ATC04_09790, ATC04_09975, fabG.
- Glutaryl-[acp] methyl ester <=> 3-Ketopimeloyl-[acp] methyl ester. Glutaryl-[acp] methyl ester + Malonyl-[acyl-carrier protein] <=> 3-Ketopimeloyl-[acp] methyl ester + CO2 + Acyl-carrier protein (R10119, EC 2.3.1.179). Catalysed by 3-oxoacyl-[acyl-carrier-protein] synthase II: ATC04_10300.
- 3-Ketopimeloyl-[acp] methyl ester <=> 3-Hydroxypimeloyl-[acp] methyl ester. 3-Ketopimeloyl-[acp] methyl ester + NADPH + H+ <=> 3-Hydroxypimeloyl-[acp] methyl ester + NADP+ (R10120, EC 1.1.1.100). Catalysed by 3-oxoacyl-[acyl-carrier protein] reductase: ATC04_09790, ATC04_09975, fabG.
- 1-Deoxy-D-xylulose 5-phosphate + Iminoglycine + Thiocarboxy-[sulfur-carrier protein] <=> 2-[(2R,5Z)-2-Carboxy-4-methylthiazol-5(2H)-ylidene]ethyl phosphate. 1-Deoxy-D-xylulose 5-phosphate + Iminoglycine + Thiocarboxy-[sulfur-carrier protein] <=> 2-[(2R,5Z)-2-Carboxy-4-methylthiazol-5(2H)-ylidene]ethyl phosphate + Sulfur-carrier protein + 2 H2O (R10247, EC 2.8.1.10). Catalysed by thiazole synthase: ATC04_06745.
- 2-Methoxy-6-all-trans-polyprenyl-1,4-benzoquinol <=> 5-Methoxy-2-methyl-3-(all-trans-polyprenyl)benzene-1,4-diol. S-Adenosyl-L-methionine + 2-Methoxy-6-all-trans-polyprenyl-1,4-benzoquinol <=> S-Adenosyl-L-homocysteine + 5-Methoxy-2-methyl-3-(all-trans-polyprenyl)benzene-1,4-diol (R09737, EC 2.1.1.201). Catalysed by demethylmenaquinone methyltransferase / 2-methoxy-6-polyprenyl-1,4-benzoquinol methylase: ATC04_17365.
- UDP-glucose <=> UDP-glucuronate. UDP-glucose + H2O + 2 NAD+ <=> UDP-glucuronate + 2 NADH + 2 H+ (R00286, EC 1.1.1.22). Catalysed by UDPglucose 6-dehydrogenase: ATC04_06285.
- trans-Cinnamate <=> cis-3-(3-Carboxyethenyl)-3,5-cyclohexadiene-1,2-diol. trans-Cinnamate + Oxygen + NADH + H+ <=> cis-3-(3-Carboxyethenyl)-3,5-cyclohexadiene-1,2-diol + NAD+ (R06783, EC 1.14.12.19). Catalysed by 3-phenylpropionate/trans-cinnamate dioxygenase ferredoxin reductase component: ATC04_02120, ATC04_03700, ATC04_04025, ATC04_11660, ATC04_14585; 3-phenylpropionate/trans-cinnamate dioxygenase ferredoxin component: ATC04_03695.
- L-Galactose <=> L-Galactono-1,4-lactone. L-Galactose + NAD+ <=> L-Galactono-1,4-lactone + NADH + H+ (R07675, EC 1.1.1.122). Catalysed by D-threo-aldose 1-dehydrogenase: ATC04_03935.
- Oxaloacetate <=> L-Aspartate. L-Aspartate + 2-Oxoglutarate <=> Oxaloacetate + L-Glutamate (R00355, EC 2.6.1.1). Catalysed by aspartate aminotransferase: ATC04_06010.
- Pyruvate <=> L-Alanine. L-Alanine + 2-Oxoglutarate <=> Pyruvate + L-Glutamate (R00258, EC 2.6.1.2). Catalysed by alanine-synthesizing transaminase: ATC04_06495.
- (6Z,9Z,12Z,15Z,18Z,21Z)-Tetracosahexaenoyl-CoA => (2E,6Z,9Z,12Z,15Z,18Z,21Z)-Tetracosaheptaenoyl-CoA. (6Z,9Z,12Z,15Z,18Z,21Z)-Tetracosahexaenoyl-CoA + Oxygen <=> (2E,6Z,9Z,12Z,15Z,18Z,21Z)-Tetracosaheptaenoyl-CoA + Hydrogen peroxide (R07934, EC 1.3.3.6). Catalysed by acyl-CoA oxidase: ATC04_09805.
- (6Z,9Z,12Z,15Z,18Z)-Tetracosapentaenoyl-CoA => (2E,6Z,9Z,12Z,15Z,18Z)-Tetracosahexaenoyl-CoA. (6Z,9Z,12Z,15Z,18Z)-Tetracosapentaenoyl-CoA + Oxygen <=> (2E,6Z,9Z,12Z,15Z,18Z)-Tetracosahexaenoyl-CoA + Hydrogen peroxide (R07950, EC 1.3.3.6). Catalysed by acyl-CoA oxidase: ATC04_09805.
- N-Acetyl-L-citrulline <=> L-Citrulline. N-Acetyl-L-citrulline + H2O <=> Acetate + L-Citrulline (R09107, EC 3.5.1.16). Catalysed by acetylornithine deacetylase: ATC04_13065.
- Anthraniloyl-CoA <=> 2-Methylquinolin-4-ol. Anthraniloyl-CoA + 2 Malonyl-CoA <=> 2-Methylquinolin-4-ol + 3 CO2 + 3 CoA (R12049, EC 2.3.1.-). Catalysed by acyl carrier protein: ATC04_10295.
- Indoleglycerol phosphate <=> Indole. Indoleglycerol phosphate <=> Indole + D-Glyceraldehyde 3-phosphate (R02340, EC 4.2.1.20). Catalysed by tryptophan synthase alpha chain: ATC04_07930; tryptophan synthase beta chain: ATC04_07925.
- L-2-Amino-6-oxoheptanedioate <=> meso-2,6-Diaminoheptanedioate. meso-2,6-Diaminoheptanedioate + NADP+ + H2O <=> L-2-Amino-6-oxoheptanedioate + Ammonia + NADPH + H+ (R02755, EC 1.4.1.16). Catalysed by diaminopimelate dehydrogenase: ATC04_17305.
- Acetate <=> Acetyl-CoA. ATP + Acetate + CoA <=> AMP + Diphosphate + Acetyl-CoA (R00235, EC 6.2.1.1). Catalysed by acetyl-CoA synthetase: ATC04_05125, ATC04_10450, ATC04_10455, ATC04_16705.
- 2-Oxo-3-hydroxy-4-phosphobutanoate <=> O-Phospho-4-hydroxy-L-threonine. O-Phospho-4-hydroxy-L-threonine + 2-Oxoglutarate <=> 2-Oxo-3-hydroxy-4-phosphobutanoate + L-Glutamate (R05085, EC 2.6.1.52). Catalysed by phosphoserine aminotransferase: ATC04_15275.
- Pyridoxine phosphate <=> Pyridoxal phosphate. Pyridoxine phosphate + Oxygen <=> Hydrogen peroxide + Pyridoxal phosphate (R00278, EC 1.4.3.5). Catalysed by pyridoxamine 5'-phosphate oxidase: ATC04_06640.
- L-Lysine <=> Cadaverine. L-Lysine <=> Cadaverine + CO2 (R00462, EC 4.1.1.18). Catalysed by lysine decarboxylase: ATC04_13405.
- Thiamin monophosphate <=> Thiamine. Thiamin monophosphate + H2O <=> Thiamine + Orthophosphate (R02135, EC 3.1.3.100). Catalysed by ribosome biogenesis GTPase / thiamine phosphate phosphatase: ATC04_11970.
- 2-trans,6-trans-Farnesal <=> Farnesoic acid. 2-trans,6-trans-Farnesal + NAD+ + H2O <=> Farnesoic acid + NADH + H+ (R08146, EC 1.2.1.3). Catalysed by aldehyde dehydrogenase (NAD+): ATC04_00365, ATC04_02110, ATC04_02535.
- 3-Ureidopropionate <=> beta-Alanine. 3-Ureidopropionate + H2O <=> beta-Alanine + CO2 + Ammonia (R00905, EC 3.5.1.6). Catalysed by beta-ureidopropionase / N-carbamoyl-L-amino-acid hydrolase: ATC04_13630, ATC04_16870.
- (R)-3-Ureidoisobutyrate <=> (R)-3-Amino-2-methylpropanoate. (R)-3-Ureidoisobutyrate + H2O <=> (R)-3-Amino-2-methylpropanoate + CO2 + Ammonia (R04666, EC 3.5.1.6). Catalysed by beta-ureidopropionase / N-carbamoyl-L-amino-acid hydrolase: ATC04_13630, ATC04_16870.
- L-Threonine <=> 2-Oxobutanoate. L-Threonine <=> 2-Oxobutanoate + Ammonia (R00996, EC 4.3.1.19). Catalysed by threonine dehydratase: ATC04_14330.
- N-Acetyl-D-mannosamine 6-phosphate <=> N-Acetylneuraminate 9-phosphate. N-Acetylneuraminate 9-phosphate + Orthophosphate <=> N-Acetyl-D-mannosamine 6-phosphate + Phosphoenolpyruvate + H2O (R04435, EC 2.5.1.56). Catalysed by N-acetylneuraminate synthase: ATC04_00745.
- Ammonia <=> L-Glutamine. ATP + L-Glutamate + Ammonia <=> ADP + Orthophosphate + L-Glutamine (R00253, EC 6.3.1.2). Catalysed by glutamine synthetase: ATC04_07425, ATC04_07450.
- Very-long-chain acyl-CoA <=> Very-long-chain alpha-carboxyacyl-CoA. ATP + Very-long-chain acyl-CoA + HCO3- <=> ADP + Orthophosphate + Very-long-chain alpha-carboxyacyl-CoA (R13256, EC 6.4.1.-). Catalysed by acetyl-CoA/propionyl-CoA/long-chain acyl-CoA carboxylase, biotin carboxylase, biotin carboxyl carrier protein: ATC04_13930, ATC04_14890; propionyl-CoA/long-chain acyl-CoA carboxylase carboxyl transferase subunit: ATC04_13850.
- Propanoyl-CoA <=> Propenoyl-CoA. Propanoyl-CoA + Oxygen <=> Propenoyl-CoA + Hydrogen peroxide (R12356, EC 1.3.3.6). Catalysed by acyl-CoA oxidase: ATC04_09805.
- 3-Oxopropanoate <=> Acetyl-CoA. 3-Oxopropanoate + CoA + NAD+ <=> Acetyl-CoA + CO2 + NADH + H+ (R00705, EC 1.2.1.18, 1.2.1.27). Catalysed by malonate-semialdehyde dehydrogenase (acetylating) / methylmalonate-semialdehyde dehydrogenase: ATC04_04640.
- 3-Oxopropanoate <=> Acetyl-CoA. 3-Oxopropanoate + CoA + NADP+ <=> Acetyl-CoA + CO2 + NADPH + H+ (R00706, EC 1.2.1.18). Catalysed by malonate-semialdehyde dehydrogenase (acetylating) / methylmalonate-semialdehyde dehydrogenase: ATC04_04640.
- 2-Hydroxy-5-carboxymethylmuconate semialdehyde <=> 5-Carboxymethyl-2-hydroxymuconate. 2-Hydroxy-5-carboxymethylmuconate semialdehyde + NAD+ + H2O <=> 5-Carboxymethyl-2-hydroxymuconate + NADH + H+ (R04418, EC 1.2.1.60). Catalysed by 5-carboxymethyl-2-hydroxymuconic-semialdehyde dehydrogenase: ATC04_11485.
- L-Ribulose 5-phosphate <=> D-Xylulose 5-phosphate (R05850, EC 5.1.3.4). Catalysed by L-ribulose-5-phosphate 4-epimerase: ATC04_01035.
- Acetoacetate <=> (R)-3-Hydroxybutanoate. (R)-3-Hydroxybutanoate + NAD+ <=> Acetoacetate + NADH + H+ (R01361, EC 1.1.1.30). Catalysed by 3-hydroxybutyrate dehydrogenase: ATC04_03520.
- 3-Aminopropanal <=> beta-Alanine. 3-Aminopropanal + NAD+ + H2O <=> beta-Alanine + NADH + H+ (R00904, EC 1.2.1.3). Catalysed by aldehyde dehydrogenase (NAD+): ATC04_00365, ATC04_02110, ATC04_02535.
- L-Glutamate + L-Cysteine <=> gamma-L-Glutamyl-L-cysteine. ATP + L-Glutamate + L-Cysteine <=> ADP + Orthophosphate + gamma-L-Glutamyl-L-cysteine (R00894, EC 6.3.2.2). Catalysed by glutamate---cysteine ligase / carboxylate-amine ligase: ATC04_04610, ATC04_06360.
- Decaprenol phosphate + UDP-N-acetyl-D-glucosamine <=> GlcNAc-pyrophosphoryldecaprenol. UDP-N-acetyl-D-glucosamine + Decaprenol phosphate <=> UMP + GlcNAc-pyrophosphoryldecaprenol (R12075, EC 2.7.8.35). Catalysed by UDP-GlcNAc:undecaprenyl-phosphate/decaprenyl-phosphate GlcNAc-1-phosphate transferase: ATC04_11820.
- L-Serine + L-Homocysteine <=> L-Cystathionine. L-Serine + L-Homocysteine <=> L-Cystathionine + H2O (R01290, EC 4.2.1.22). Catalysed by cystathionine beta-synthase: ATC04_05600.
- 1D-myo-Inositol 3-phosphate <=> myo-Inositol. 1D-myo-Inositol 3-phosphate + H2O <=> myo-Inositol + Orthophosphate (R01187, EC 3.1.3.25). Catalysed by myo-inositol-1(or 4)-monophosphatase: ATC04_13815, ATC04_15145.
- N4-Acetylaminobutanal <=> 4-Acetamidobutanoate. N4-Acetylaminobutanal + NAD+ + H2O <=> 4-Acetamidobutanoate + NADH + H+ (R05050, EC 1.2.1.3). Catalysed by aldehyde dehydrogenase (NAD+): ATC04_00365, ATC04_02110, ATC04_02535.
- 2-Oxo-2,3-dihydrofuran-5-acetate <=> 3-Oxoadipate. 2-Oxo-2,3-dihydrofuran-5-acetate + H2O <=> 3-Oxoadipate (R02991, EC 3.1.1.24). Catalysed by 3-oxoadipate enol-lactonase: ATC04_16090.
- 1-Acyl-sn-glycerol 3-phosphate <=> Phosphatidate. Phosphatidate + CoA <=> 1-Acyl-sn-glycerol 3-phosphate + Acyl-CoA (R02241, EC 2.3.1.51). Catalysed by 1-acyl-sn-glycerol-3-phosphate acyltransferase: ATC04_08175, ATC04_12185.
- 2,5-Dioxopentanoate <=> 2-Oxoglutarate. 2,5-Dioxopentanoate + NADP+ + H2O <=> 2-Oxoglutarate + NADPH + H+ (R00264, EC 1.2.1.3). Catalysed by aldehyde dehydrogenase (NAD+): ATC04_00365, ATC04_02110, ATC04_02535.
- (S)-1-Pyrroline-5-carboxylate <=> L-Proline. L-Proline + NAD+ <=> (S)-1-Pyrroline-5-carboxylate + NADH + H+ (R01248, EC 1.5.1.2). Catalysed by pyrroline-5-carboxylate reductase: ATC04_05225.
- Phosphatidate <=> CDP-diacylglycerol. CTP + Phosphatidate <=> Diphosphate + CDP-diacylglycerol (R01799, EC 2.7.7.41). Catalysed by phosphatidate cytidylyltransferase: ATC04_13340.
- Dihydrolipoylprotein <=> Enzyme N6-(dihydrolipoyl)lysine. Dihydrolipoylprotein + Lipoyl-carrier protein E2 <=> Glycine cleavage system H + Enzyme N6-(dihydrolipoyl)lysine (R12432, EC 2.3.1.204). Catalysed by lipoyl-[GcvH]:protein N-lipoyltransferase: ATC04_08910.
- L-Arogenate <=> L-Phenylalanine. L-Arogenate <=> L-Phenylalanine + H2O + CO2 (R00691, EC 4.2.1.51). Catalysed by prephenate dehydratase: ATC04_00320.
- N-Acetyl-D-mannosamine <=> N-Acetylneuraminate. N-Acetylneuraminate + Orthophosphate <=> N-Acetyl-D-mannosamine + Phosphoenolpyruvate + H2O (R01804, EC 2.5.1.56). Catalysed by N-acetylneuraminate synthase: ATC04_00745.
- Betaine aldehyde <=> Betaine. Betaine aldehyde + NAD+ + H2O <=> Betaine + NADH + 2 H+ (R02565, EC 1.2.1.8). Catalysed by betaine-aldehyde dehydrogenase: ATC04_04540.
- Betaine aldehyde <=> Betaine. Betaine aldehyde + NADP+ + H2O <=> Betaine + NADPH + 2 H+ (R02566, EC 1.2.1.8). Catalysed by betaine-aldehyde dehydrogenase: ATC04_04540.
- D-Glucose 1-phosphate <=> D-Glucose 6-phosphate (R08639, EC 5.4.2.2). Catalysed by phosphoglucomutase: ATC04_00355.
- Hexadecanoic acid <=> Palmitoyl-CoA. ATP + Hexadecanoic acid + CoA <=> AMP + Palmitoyl-CoA + Diphosphate (R01280, EC 6.2.1.3). Catalysed by long-chain-fatty-acid---CoA ligase: ATC04_03115, ATC04_03410, ATC04_08330, ATC04_12200, ATC04_14165.
- D-Ribose 5-phosphate <=> 5-Phospho-alpha-D-ribose 1-diphosphate. ATP + D-Ribose 5-phosphate <=> AMP + 5-Phospho-alpha-D-ribose 1-diphosphate (R01049, EC 2.7.6.1). Catalysed by ribose-phosphate pyrophosphokinase: ATC04_14040.
- Plastoquinol + Oxidized plastocyanin => Plastoquinone + Reduced plastocyanin. Plastoquinol + 2 Oxidized plastocyanin + 2 H+ <=> Plastoquinone + 2 Reduced plastocyanin + 4 H+ (R03817, EC 7.1.1.6). Catalysed by cytochrome b6-f complex iron-sulfur subunit: ATC04_07710.
- D-Ribose 5-phosphate + D-Glyceraldehyde 3-phosphate + L-Glutamine <=> Pyridoxal phosphate. D-Ribose 5-phosphate + D-Glyceraldehyde 3-phosphate + L-Glutamine <=> Pyridoxal phosphate + L-Glutamate + 3 H2O + Orthophosphate (R10089, EC 4.3.3.6). Catalysed by pyridoxal 5'-phosphate synthase pdxS subunit: ATC04_09075; pyridoxal 5'-phosphate synthase pdxT subunit: ATC04_09105.
- 2-Oxoadipate <=> Glutaryl-CoA. 2-Oxoadipate + CoA + NAD+ <=> Glutaryl-CoA + CO2 + NADH + H+ (R01933, EC 1.2.1.-). Catalysed by dihydrolipoyl dehydrogenase: ATC04_07490.
- 3-Dehydroshikimate <=> 3,4-Dihydroxybenzoate. 3-Dehydroshikimate <=> 3,4-Dihydroxybenzoate + H2O (R01627, EC 4.2.1.118). Catalysed by 3-dehydroshikimate dehydratase: ATC04_03535.
- Cadaverine <=> N-Hydroxycadaverine. Cadaverine + FADH2 + Oxygen <=> N-Hydroxycadaverine + FAD + H2O (R13598, EC 1.14.13.-). Catalysed by putrescine/cadaverine/1,3-diaminopropane N-hydroxylase: ATC04_13410.
- Malonyl-[acyl-carrier protein] + Hexadecanoyl-[acp] <=> 3-Oxostearoyl-[acp]. Hexadecanoyl-[acp] + Malonyl-[acyl-carrier protein] <=> 3-Oxostearoyl-[acp] + Acyl-carrier protein + CO2 (R07762, EC 2.3.1.179). Catalysed by 3-oxoacyl-[acyl-carrier-protein] synthase II: ATC04_10300.
- 3-Oxostearoyl-[acp] <=> (3R)-3-Hydroxyoctadecanoyl-[acyl-carrier protein]. 3-Oxostearoyl-[acp] + NADPH + H+ <=> (3R)-3-Hydroxyoctadecanoyl-[acyl-carrier protein] + NADP+ (R07763, EC 1.1.1.100). Catalysed by 3-oxoacyl-[acyl-carrier protein] reductase: ATC04_09790, ATC04_09975, fabG.
- Octanoic acid <=> [Lipoyl-carrier protein E2]-N6-octanoyl-L-lysine. ATP + Octanoic acid + Lipoyl-carrier protein E2 <=> [Lipoyl-carrier protein E2]-N6-octanoyl-L-lysine + AMP + Diphosphate (R12429, EC 6.3.1.20). Catalysed by lipoate---protein ligase: ATC04_09860.
- Retinol <=> Retinal. Retinol + NAD+ <=> Retinal + NADH + H+ (R02124, EC 1.1.1.1). Catalysed by alcohol dehydrogenase, propanol-preferring: ATC04_17340.
- CoA <=> Acyl-carrier protein. CoA + Apo-[acyl-carrier protein] <=> Adenosine 3',5'-bisphosphate + Acyl-carrier protein (R01625, EC 2.7.8.7). Catalysed by holo-[acyl-carrier protein] synthase: ATC04_06315.
- Acetoacetyl-CoA <=> Acetoacetate. Succinyl-CoA + Acetoacetate <=> Succinate + Acetoacetyl-CoA (R00410, EC 2.8.3.5). Catalysed by 3-oxoacid CoA-transferase subunit A: ATC04_03330; 3-oxoacid CoA-transferase subunit B: ATC04_03325.
- Acetoacetyl-CoA <=> (S)-3-Hydroxybutanoyl-CoA. (S)-3-Hydroxybutanoyl-CoA + NADP+ <=> Acetoacetyl-CoA + NADPH + H+ (R01976, EC 1.1.1.157). Catalysed by 3-hydroxybutyryl-CoA dehydrogenase: ATC04_05350, ATC04_08810, ATC04_15105.
- 3-Oxopropanoate <=> beta-Alanine. beta-Alanine + 2-Oxoglutarate <=> 3-Oxopropanoate + L-Glutamate (R00908, EC 2.6.1.19, 2.6.1.55). Catalysed by 4-aminobutyrate aminotransferase / (S)-3-amino-2-methylpropionate transaminase / 5-aminovalerate transaminase: ATC04_05565, ATC04_15165; taurine---2-oxoglutarate transaminase: ATC04_04635.
- Propanoyl-CoA <=> 2-Methylacetoacetyl-CoA. Propanoyl-CoA + Acetyl-CoA <=> CoA + 2-Methylacetoacetyl-CoA (R00927, EC 2.3.1.16). Catalysed by acetyl-CoA acyltransferase: ATC04_01460, ATC04_07725.
- Propanoyl-CoA <=> Enzyme N6-(S-propyldihydrolipoyl)lysine. Propanoyl-CoA + Enzyme N6-(dihydrolipoyl)lysine <=> CoA + Enzyme N6-(S-propyldihydrolipoyl)lysine (R10998, EC 2.3.1.168). Catalysed by 2-oxoisovalerate dehydrogenase E2 component (dihydrolipoyl transacylase): ATC04_03255, ATC04_05490, ATC04_13270.
- 2-Chloro-3-oxoadipate <=> 2,5-Dichloro-4-oxohex-2-enedioate. 2,5-Dichloro-4-oxohex-2-enedioate + 2 NADH + 2 H+ <=> 2-Chloro-3-oxoadipate + Hydrochloric acid + 2 NAD+ (R06848, EC 1.3.1.32). Catalysed by maleylacetate reductase: ATC04_18330, ATC04_18570.
- Fumarate <=> L-Aspartate. L-Aspartate <=> Fumarate + Ammonia (R00490, EC 4.3.1.1). Catalysed by aspartate ammonia-lyase: aspA (ATC04_03270).
- L-Glutamate <=> L-Glutamine. L-Glutamine + H2O <=> L-Glutamate + Ammonia (R00256, EC 3.5.1.2, 6.3.5.5). Catalysed by glutaminase: ATC04_02105, ATC04_02930; carbamoyl-phosphate synthase large subunit: carB; carbamoyl-phosphate synthase small subunit: ATC04_09275; phosphoribosylformylglycinamidine synthase subunit PurQ / glutaminase: ATC04_16530.
- L-Glutamate <=> D-Glutamate (R00260, EC 5.1.1.3). Catalysed by glutamate racemase: ATC04_11675.
- 2-Oxoglutarate <=> L-Glutamate. 2 L-Glutamate + NADP+ <=> L-Glutamine + 2-Oxoglutarate + NADPH + H+ (R00114, EC 1.4.1.13). Catalysed by glutamate synthase (NADPH) large chain: ATC04_07940; glutamate synthase (NADPH) small chain: gltD.
- L-Glutamate <=> (S)-1-Pyrroline-5-carboxylate. (S)-1-Pyrroline-5-carboxylate + NAD+ + 2 H2O <=> L-Glutamate + NADH + H+ (R00707, EC 1.2.1.88). Catalysed by RHH-type transcriptional regulator, proline utilization regulon repressor / proline dehydrogenase / delta 1-pyrroline-5-carboxylate dehydrogenase: ATC04_04125.
- 2-Oxoglutarate <=> L-Glutamate. L-Glutamate + NAD+ + H2O <=> 2-Oxoglutarate + Ammonia + NADH + H+ (R00243, EC 1.4.1.2). Catalysed by glutamate dehydrogenase: ATC04_07265.
- Glycine + 2-Oxoglutarate <=> Glyoxylate + L-Glutamate. Glycine + H2O + Oxygen <=> Glyoxylate + Ammonia + Hydrogen peroxide (R00366, EC 1.4.3.3). Catalysed by D-amino-acid oxidase: ATC04_08230.
- Glyoxylate <=> 2-Hydroxy-3-oxopropanoate. 2 Glyoxylate <=> 2-Hydroxy-3-oxopropanoate + CO2 (R00013, EC 4.1.1.47). Catalysed by tartronate-semialdehyde synthase: ATC04_02000.
- (4R)-4-Hydroxy-2-oxoglutarate <=> L-erythro-4-Hydroxyglutamate. L-erythro-4-Hydroxyglutamate + 2-Oxoglutarate <=> (4R)-4-Hydroxy-2-oxoglutarate + L-Glutamate (R05052, EC 2.6.1.1). Catalysed by aspartate aminotransferase: ATC04_06010.
- L-erythro-4-Hydroxyglutamate <=> L-1-Pyrroline-3-hydroxy-5-carboxylate. L-1-Pyrroline-3-hydroxy-5-carboxylate + NAD+ + 2 H2O <=> L-erythro-4-Hydroxyglutamate + NADH + H+ (R04444, EC 1.2.1.88). Catalysed by RHH-type transcriptional regulator, proline utilization regulon repressor / proline dehydrogenase / delta 1-pyrroline-5-carboxylate dehydrogenase: ATC04_04125.
- L-erythro-4-Hydroxyglutamate <=> L-1-Pyrroline-3-hydroxy-5-carboxylate. L-1-Pyrroline-3-hydroxy-5-carboxylate + NADP+ + 2 H2O <=> L-erythro-4-Hydroxyglutamate + NADPH + H+ (R04445, EC 1.2.1.88). Catalysed by RHH-type transcriptional regulator, proline utilization regulon repressor / proline dehydrogenase / delta 1-pyrroline-5-carboxylate dehydrogenase: ATC04_04125.
- L-erythro-4-Hydroxyglutamate <=> L-4-Hydroxyglutamate semialdehyde. L-erythro-4-Hydroxyglutamate + NADH + H+ <=> L-4-Hydroxyglutamate semialdehyde + NAD+ + H2O (R05051, EC 1.2.1.88). Catalysed by RHH-type transcriptional regulator, proline utilization regulon repressor / proline dehydrogenase / delta 1-pyrroline-5-carboxylate dehydrogenase: ATC04_04125.
- Glyoxylate <=> Glycolate. Glycolate + Acceptor <=> Glyoxylate + Reduced acceptor (R00476, EC 1.1.99.14). Catalysed by glycolate dehydrogenase FAD-linked subunit: ATC04_03160, ATC04_15435.
- L-Serine + Glyoxylate <=> Glycine + Hydroxypyruvate. L-Serine + Pyruvate <=> Hydroxypyruvate + L-Alanine (R00585, EC 2.6.1.51). Catalysed by alanine-glyoxylate transaminase / serine-glyoxylate transaminase / serine-pyruvate transaminase: ATC04_13010.
- Pyridoxine <=> Pyridoxine phosphate. ATP + Pyridoxine <=> ADP + Pyridoxine phosphate (R01909, EC 2.7.1.35). Catalysed by pyridoxine kinase: ATC04_00840, ATC04_16240.
- Hydroxypyruvate <=> 2-Hydroxy-3-oxopropanoate (R01394, EC 5.3.1.22). Catalysed by hydroxypyruvate isomerase: ATC04_01990.
- Glycine <=> L-2-Amino-3-oxobutanoic acid. Acetyl-CoA + Glycine <=> CoA + L-2-Amino-3-oxobutanoic acid (R00371, EC 2.3.1.29). Catalysed by glycine C-acetyltransferase: ATC04_13675.
- Glycine <=> L-Threonine. L-Threonine <=> Glycine + Acetaldehyde (R00751, EC 4.1.2.48). Catalysed by threonine aldolase: ATC04_07740.
- L-Threonine <=> L-2-Amino-3-oxobutanoic acid. L-Threonine + NAD+ <=> L-2-Amino-3-oxobutanoic acid + NADH + H+ (R01465, EC 1.1.1.103). Catalysed by threonine 3-dehydrogenase: tdh (ATC04_13680).
- Acetate <=> Acetyl adenylate. ATP + Acetate <=> Diphosphate + Acetyl adenylate (R00316, EC 6.2.1.1). Catalysed by acetyl-CoA synthetase: ATC04_05125, ATC04_10450, ATC04_10455, ATC04_16705.
- Acetyl adenylate <=> Acetyl-CoA. Acetyl adenylate + CoA <=> AMP + Acetyl-CoA (R00236, EC 6.2.1.1). Catalysed by acetyl-CoA synthetase: ATC04_05125, ATC04_10450, ATC04_10455, ATC04_16705.
- Acetaldehyde <=> Acetate. Acetaldehyde + NAD+ + H2O <=> Acetate + NADH + H+ (R00710, EC 1.2.1.3). Catalysed by aldehyde dehydrogenase (NAD+): ATC04_00365, ATC04_02110, ATC04_02535.
- Acetaldehyde <=> Acetate. Acetaldehyde + NADP+ + H2O <=> Acetate + NADPH + H+ (R00711, EC 1.2.1.-). Catalysed by aldehyde dehydrogenase: ATC04_17345.
- Phosphonoacetate <=> Acetate. Phosphonoacetate + H2O <=> Acetate + Orthophosphate (R00318, EC 3.11.1.2). Catalysed by phosphonoacetate hydrolase: ATC04_16335.
- Pyruvate <=> Acetyl-CoA. Pyruvate + CoA + NAD+ <=> Acetyl-CoA + CO2 + NADH + H+ (R00209, EC 1.2.1.104). Catalysed by pyruvate dehydrogenase E1 component: ATC04_10280; dihydrolipoyl dehydrogenase: ATC04_07490; pyruvate dehydrogenase E2 component (dihydrolipoyllysine-residue acetyltransferase): ATC04_07485.
- Pyruvate <=> (R)-Lactate. (R)-Lactate + Acceptor <=> Pyruvate + Reduced acceptor (R00297, EC 1.1.99.6). Catalysed by D-lactate dehydrogenase: ATC04_17260.
- Pyruvate <=> L-Cysteine. L-Cysteine + H2O <=> Hydrogen sulfide + Pyruvate + Ammonia (R00782, EC 4.4.1.28). Catalysed by L-cysteine desulfidase: ATC04_08825.
- L-Cysteate <=> 3-Sulfopyruvate. L-Cysteate + 2-Oxoglutarate <=> 3-Sulfopyruvate + L-Glutamate (R02433, EC 2.6.1.1). Catalysed by aspartate aminotransferase: ATC04_06010.
- D-Alanine <=> D-Alanyl-D-alanine. ATP + 2 D-Alanine <=> ADP + Orthophosphate + D-Alanyl-D-alanine (R01150, EC 6.3.2.4). Catalysed by D-alanine-D-alanine ligase: ATC04_10660.
- Pyruvate <=> Mercaptopyruvate. Mercaptopyruvate + Thioredoxin <=> Hydrogen sulfide + Pyruvate + Thioredoxin disulfide (R03105, EC 2.8.1.2). Catalysed by thiosulfate/3-mercaptopyruvate sulfurtransferase: ATC04_07775, ATC04_11900.
- Pyruvate <=> Acetate. Pyruvate + Ubiquinone + H2O <=> Acetate + Ubiquinol + CO2 (R03145, EC 1.2.5.1). Catalysed by pyruvate dehydrogenase (quinone): ATC04_03295, ATC04_08840.
- 3-Sulfinylpyruvate <=> 3-Sulfino-L-alanine. 3-Sulfino-L-alanine + 2-Oxoglutarate <=> 3-Sulfinylpyruvate + L-Glutamate (R02619, EC 2.6.1.1). Catalysed by aspartate aminotransferase: ATC04_06010.
- L-Cysteine + [Enzyme]-cysteine <=> [Enzyme]-S-sulfanylcysteine. [Enzyme]-cysteine + L-Cysteine <=> [Enzyme]-S-sulfanylcysteine + L-Alanine (R07460, EC 2.8.1.7). Catalysed by cysteine desulfurase: ATC04_07125, ATC04_11420.
- Taurine <=> Sulfoacetaldehyde. Taurine + 2-Oxoglutarate <=> Sulfoacetaldehyde + L-Glutamate (R01684, EC 2.6.1.55). Catalysed by taurine---2-oxoglutarate transaminase: ATC04_04635.
- Mercaptopyruvate <=> L-Cysteine. L-Cysteine + 2-Oxoglutarate <=> Mercaptopyruvate + Glutamate (R00896, EC 2.6.1.1). Catalysed by aspartate aminotransferase: ATC04_06010.
- Phosphoenolpyruvate <=> Pyruvate. Nucleoside triphosphate + Pyruvate <=> NDP + Phosphoenolpyruvate (R02320, EC 2.7.1.40). Catalysed by pyruvate kinase: ATC04_07950.
- 2-Oxoglutarate <=> Succinyl-CoA. 2-Oxoglutarate + CoA + NAD+ <=> Succinyl-CoA + CO2 + NADH + H+ (R08549, EC 1.2.1.105). Catalysed by dihydrolipoyl dehydrogenase: ATC04_07490; multifunctional 2-oxoglutarate metabolism enzyme: kgd.
- D-Glutamate <=> D-Glutamine. D-Glutamine + H2O <=> D-Glutamate + Ammonia (R01579, EC 3.5.1.2). Catalysed by glutaminase: ATC04_02105, ATC04_02930; phosphoribosylformylglycinamidine synthase subunit PurQ / glutaminase: ATC04_16530.
- Succinate semialdehyde <=> 2,4-Dihydroxyhept-2-enedioate. Succinate semialdehyde + Pyruvate <=> 2,4-Dihydroxyhept-2-enedioate (R01647, EC 4.1.2.52). Catalysed by 4-hydroxy-2-oxoheptanedioate aldolase: ATC04_14980.
- 2-Hydroxy-6-oxoocta-2,4,7-trienoate <=> 3-Vinylcatechol. 3-Vinylcatechol + Oxygen <=> 2-Hydroxy-6-oxoocta-2,4,7-trienoate (R05404, EC 1.13.11.2). Catalysed by catechol 2,3-dioxygenase: ATC04_10445.
- 2-Methylpropanoyl-CoA <=> 2-Methylprop-2-enoyl-CoA. 2-Methylpropanoyl-CoA + Acceptor <=> 2-Methylprop-2-enoyl-CoA + Reduced acceptor (R02661, EC 1.3.8.5). Catalysed by short-chain 2-methylacyl-CoA dehydrogenase: ATC04_13215.
- (S)-3-Hydroxyisobutyrate <=> (S)-Methylmalonate semialdehyde. (S)-3-Hydroxyisobutyrate + NAD+ <=> (S)-Methylmalonate semialdehyde + NADH + H+ (R05066, EC 1.1.1.31). Catalysed by 3-hydroxyisobutyrate dehydrogenase: ATC04_03515, ATC04_17080.
- (S)-Methylmalonate semialdehyde <=> Propanoyl-CoA. (S)-Methylmalonate semialdehyde + CoA + NAD+ <=> Propanoyl-CoA + CO2 + NADH + H+ (R00935, EC 1.2.1.27). Catalysed by malonate-semialdehyde dehydrogenase (acetylating) / methylmalonate-semialdehyde dehydrogenase: ATC04_04640.
